Path2Models BMID000000142660: Fatty acid degradation
Organism: Paenibacillus polymyxa M1
4 reactions and 4 genes.
The model assigns no subsystems; reactions are grouped by the KEGG pathway of their KEGG reaction, so a group may be only a fragment of its pathway. Arrows are two-way because the pipeline did not curate directions.

1. butanoyl-CoA:acetyl-CoA C-butanoyltransferase (MNXR343_i), EC 2.3.1.155, 2.3.1.16, 2.3.1.9
   CoA + 3-oxohexanoyl-CoA ⇌ acetyl-CoA(4-) + butanoyl-CoA  (intracellular)
   Genes: PPM_1146
   KEGG R01177

2. Acetyl-CoA:acetyl-CoA C-acetyltransferase (MNXR341_i), EC 2.3.1.16, 2.3.1.9
   CoA + acetoacetyl-CoA(4-) ⇌ 2 acetyl-CoA(4-)  (intracellular)
   Genes: PPM_1146
   KEGG R00238

3. primary_alcohol:NAD+ oxidoreductase (MNXR5765_i), EC 1.1.1.1, 1.1.1.71
   H(+) + NADH(2-) + aldehyde ⇌ NAD(+) + a primary alcohol  (intracellular)
   Genes: PPM_0308 or PPM_3064
   KEGG R00623, R07326

4. (S)-3-Hydroxybutanoyl-CoA:NAD+ oxidoreductase (MNXR2899_i), EC 1.1.1.157, 1.1.1.211, 1.1.1.35
   H(+) + NADH(2-) + acetoacetyl-CoA(4-) ⇌ (S)-3-hydroxybutanoyl-CoA(4-) + NAD(+)  (intracellular)
   Genes: PPM_2892
   KEGG R01975